One subsystem of AGORA2 Streptococcus agalactiae BSU447, a genome-scale metabolic model of Streptococcus agalactiae BSU447, version 2.01: 19 reactions and 25 genes.

reaction | equation | compartment | EC | gene rule | PMID
Hexosaminidase | N,N-diacetylchitobiose + H2O <=> 2 N-acetyl-D-glucosamine | cytosol | 3.2.1.52 | SAG0096_RS116600 | -
N-Acetylglucosamine Kinase | N-acetyl-D-glucosamine + ATP => N-acetyl-D-glucosamine 6-phosphate(2-) + ADP + H+ | cytosol | 2.7.1.59 | - | -
Phosphoacetylglucosamine Mutase | N-acetyl-D-glucosamine 6-phosphate(2-) <=> N-Acetyl-D-glucosamine 1-phosphate | cytosol | 5.4.2.3 | SAG0096_RS119665 or WP_017646754.1 | -
UDP-N-Acetylglucosamine Diphosphorylase | N-Acetyl-D-glucosamine 1-phosphate + H+ + UTP => Diphosphate + UDP-N-acetyl-alpha-D-glucosamine(2-) | cytosol | 2.7.7.23 | 1105280.3.456_5_4.peg | -
UDP-N-acetylglucosamine 2-epimerase | UDP-N-acetyl-alpha-D-glucosamine(2-) <=> UDP-N-acetyl-D-mannosamine | cytosol | 5.1.3.14 | SAG0096_RS114275 or WP_000717640.1 | -
beta-1,4-N-acetylmannosaminyltransferase | UDP-N-acetyl-D-mannosamine + Undecaprenyl diphospho N-acetyl-glucosamine <=> N-Acetyl-beta-D-mannosaminyl-1,4-N-acetyl-D- glucosaminyldiphosphoundecaprenol + H+ + UDP | cytosol | 2.4.1.187 | - | -
UDP-N-acetyl-D-glucosamine 2-epimerase (Hydrolysis) | H2O + UDP-N-acetyl-alpha-D-glucosamine(2-) <=> N-acetyl-D-mannosamine + H+ + UDP | cytosol | 3.2.1.183, 5.1.3.14, 5.1.3.7 | SAG0096_RS114275 or WP_000717640.1 | -
N-acetylneuraminate synthase | N-acetyl-D-mannosamine + H2O + Phosphoenolpyruvate => N-acetylneuraminate + phosphate | cytosol | 2.5.1.56, 4.1.3.19 | (WP_000262516.1 or SAG0096_RS114270) or WP_000640706.1 | -
N-Acetylneuraminate lyase | N-acetylneuraminate => N-acetyl-D-mannosamine + Pyruvate | cytosol | 4.1.3.3 | (WP_000654092.1 or SAG0096_RS111430) or (WP_000654092.1 or SAG0096_RS111430) | -
N-Acetyl-D-Mannosamine Kinase | N-acetyl-D-mannosamine + ATP => N-acetyl-D-mannosamine 6-phosphate(2-) + ADP + H+ | cytosol | 2.7.1.60 | SAG0096_RS111435 | -
N-Acetylneuraminate 9-Phosphate Pyruvate-Lyase (Pyruvate-Phosphorylating) | N-acetyl-D-mannosamine 6-phosphate(2-) + H2O + Phosphoenolpyruvate => N-Acetylneuraminate 9-phosphate + phosphate | cytosol | 2.5.1.57 | WP_000640706.1 | -
N-acetylmannosamine 6-phosphate epimerase | N-acetyl-D-mannosamine 6-phosphate(2-) <=> N-acetyl-D-glucosamine 6-phosphate(2-) | cytosol | 5.1.3.9 | SAG0096_RS111400 or WP_001120330.1 | -
N-Acetylglucosamine-6-Phosphate Deacetylase | N-acetyl-D-glucosamine 6-phosphate(2-) + H2O => Acetate + D-Glucosamine 6-phosphate | cytosol | 3.5.1.25 | nagA [WP_000170470.1] or SAG0096_RS116520 | -
Glucosamine-6-Phosphate Deaminase | D-Glucosamine 6-phosphate + H2O => D-Fructose 6-phosphate + Ammonium | cytosol | 3.5.99.6 | WP_001263956.1 or SAG0096_RS118980 | -
Glutamine-Fructose-6-Phosphate Transaminase | D-Fructose 6-phosphate + L-glutamine => D-Glucosamine 6-phosphate + L-glutamate | cytosol | 2.6.1.16 | 1105280.3.1591.peg | -
CMP Sialic Acid Synthase | N-acetylneuraminate + CTP => CMP-N-acetyl-beta-neuraminate(2-) + Diphosphate | cytosol | 2.7.7.43 | SAG0096_RS114285 | -
UDP-N-Acetylglucosamine 4-Epimerase | UDP-N-acetyl-alpha-D-glucosamine(2-) <=> UDP-N-acetyl-D-galactosamine(2-) | cytosol | 5.1.3.7 | SAG0096_RS112865 | -
UDP-N-acetylglucosamine 1-carboxyvinyltransferase (EC 2.5.1.7) | Phosphoenolpyruvate + UDP-N-acetyl-alpha-D-glucosamine(2-) <=> phosphate + UDP-N-acetyl-3-O-(1-carboxyvinyl)-D-glucosamine | cytosol | 2.5.1.7 | SAG0096_RS119300 or SAG0096_RS119185 or murA [WP_000357877.1] or WP_001226242.1 | -
UDPglucosamine 4-epimerase | UDP-glucosamine <=> UDP-galactosamine | cytosol | - | SAG0096_RS112865 | -

Subsystem: Aminosugar metabolism